One subsystem of SGB_021 (petemeng/metagenomics-best-practices), a genome-scale metabolic model of an organism or community that the file does not name: 3 reactions and 4 genes.

- Malonyl-CoA + ACP → CoA + Malonyl-acyl-carrierprotein- in the cytosol. Malonyl-CoA:[acyl-carrier-protein] S-malonyltransferase (EC 2.3.1.85, 2.3.1.86), encoded by SGB_021__k141_27401_2 or SGB_021__k141_35633_4 or SGB_021__k141_41678_9.
- H+ + Malonyl-acyl-carrierprotein- → CO2 + Acetyl-ACP in the cytosol. malonyl-[acyl-carrier-protein] carboxy-lyase (EC 2.3.1.-, 2.3.1.41, 4.1.1.-), no gene assigned.
- Acetyl-CoA + dTDP-4-amino-4,6-dideoxy-D-galactose → H+ + CoA + dTDP-4-acetamido-4,6-dideoxy-D-galactose in the cytosol. dTDP-4-amino-4,6-dideoxy-D-glucose acetyltransferase (EC 4.6.1.12), encoded by SGB_021__k141_17260_2 or SGB_021__k141_41678_9.

Genes: SGB_021__k141_27401_2, SGB_021__k141_35633_4, SGB_021__k141_41678_9, SGB_021__k141_17260_2

Subsystem: mupirocin biosynthesis